Cardiolipin Biosynthesis CL(22:5(7Z,10Z,13Z,16Z,19Z)/18:1(9Z)/18:0/18:2(9Z,12Z)) (SMP0241456)

Organism: Homo sapiens
Category: Metabolite Pathway / Metabolic

Description
Cardiolipin (CL) is an important component of the inner mitochondrial membrane where it constitutes about 20% of the total lipid composition. It is essential for the optimal function of numerous enzymes that are involved in mitochondrial energy metabolism (Wikipedia). Cardiolipin biosynthesis occurs mainly in the mitochondria, but there also exists an alternative synthesis route for CDP-diacylglycerol that takes place in the endoplasmic reticulum. This second route may supplement this pathway. All membrane-localized enzymes are coloured dark green in the image. First, dihydroxyacetone phosphate (or glycerone phosphate) from glycolysis is used by the cytosolic enzyme glycerol-3-phosphate dehydrogenase [NAD(+)] to synthesize sn-glycerol 3-phosphate. Second, the mitochondrial outer membrane enzyme glycerol-3-phosphate acyltransferase esterifies an acyl-group to the sn-1 position of sn-glycerol 3-phosphate to form 1-acyl-sn-glycerol 3-phosphate (lysophosphatidic acid or LPA). Third, the enzyme 1-acyl-sn-glycerol-3-phosphate acyltransferase converts LPA into phosphatidic acid (PA or 1,2-diacyl-sn-glycerol 3-phosphate) by esterifying an acyl-group to the sn-2 position of the glycerol backbone. PA is then transferred to the inner mitochondrial membrane to continue cardiolipin synthesis. Fourth, magnesium-dependent phosphatidate cytidylyltransferase catalyzes the conversion of PA into CDP-diacylglycerol. Fifth, CDP-diacylglycerol--glycerol-3-phosphate 3-phosphatidyltransferase synthesizes phosphatidylglycerophosphate (PGP). Sixth, phosphatidylglycerophosphatase and protein-tyrosine phosphatase dephosphorylates PGP to form phosphatidylglycerol (PG). Last, cardiolipin synthase catalyzes the synthesis of cardiolipin by transferring a phosphatidyl group from a second CDP-diacylglycerol to PG. It requires a divalent metal cation cofactor.

Proteins
Glycerol-3-phosphate dehydrogenase [NAD(+)], cytoplasmic (GPD1, P21695); 1-Acyl-sn-glycerol-3-phosphate acyltransferase epsilon (AGPAT5, Q9NUQ2); Phosphatidate cytidylyltransferase 2 (CDS2, O95674); CDP-diacylglycerol--glycerol-3-phosphate 3-phosphatidyltransferase, mitochondrial (PGS1, Q32NB8); Phosphatidylglycerophosphatase and protein-tyrosine phosphatase 1 (PTPMT1, Q8WUK0); Cardiolipin synthase (CRLS1, Q9UJA2); Glycerol-3-phosphate acyltransferase

Genes in the diagram
GPAM

Metabolites
CDP-DG(18:0/18:2(9Z,12Z)); CDP-DG(22:5(7Z,10Z,13Z,16Z,19Z)/18:1(9Z)); Clupanodonoyl-CoA; Coenzyme A; Cytidine monophosphate; Cytidine triphosphate; Dihydroxyacetone phosphate; Glycerol 3-phosphate; Hydrogen Ion; LysoPA(22:5(7Z,10Z,13Z,16Z,19Z)/0:0); NAD; NADH; Oleoyl-CoA; PA(22:5(7Z,10Z,13Z,16Z,19Z)/18:1(9Z)); PG(16:0/16:0); PGP(22:5(7Z,10Z,13Z,16Z,19Z)/18:1(9Z)); Phosphate; Pyrophosphate; Water

Reactions among these elements
1. Dihydroxyacetone phosphate + NADH => Glycerol 3-phosphate + NAD; catalyst: Glycerol-3-phosphate dehydrogenase [NAD(+)], cytoplasmic (GPD1)
2. Clupanodonoyl-CoA + Glycerol 3-phosphate => Coenzyme A + LysoPA(22:5(7Z,10Z,13Z,16Z,19Z)/0:0); catalyst: Glycerol-3-phosphate acyltransferase (GPAM)
3. LysoPA(22:5(7Z,10Z,13Z,16Z,19Z)/0:0) + Oleoyl-CoA => PA(22:5(7Z,10Z,13Z,16Z,19Z)/18:1(9Z)) + Coenzyme A; catalyst: 1-Acyl-sn-glycerol-3-phosphate acyltransferase epsilon (AGPAT5)
4. Cytidine triphosphate + PA(22:5(7Z,10Z,13Z,16Z,19Z)/18:1(9Z)) => Pyrophosphate + CDP-DG(22:5(7Z,10Z,13Z,16Z,19Z)/18:1(9Z)); catalyst: Phosphatidate cytidylyltransferase 2 (CDS2)
5. CDP-DG(22:5(7Z,10Z,13Z,16Z,19Z)/18:1(9Z)) + Glycerol 3-phosphate => PGP(22:5(7Z,10Z,13Z,16Z,19Z)/18:1(9Z)) + Cytidine monophosphate; catalyst: CDP-diacylglycerol--glycerol-3-phosphate 3-phosphatidyltransferase, mitochondrial (PGS1)

References
PMID 16678169, PMID 21173190, PMID 22409430, PMID 16460752, PMID 24549054, PMID 7772607, PMID 14702039, PMID 17974005